guanosine nucleotides degradation III in an organism or community that the file does not name
Subsystem of GCA_010120595.1 (dienerlab/2026_strain_course), a genome-scale metabolic model of an organism or community that the file does not name. It holds 26 reactions and 3 genes.

1. Adenosine 5'-monophosphate phosphohydrolase (rxn00132_c0), EC 3.1.3.5
   H2O + AMP → Phosphate + Adenosine  (cytosol)
   Genes: CP038020_1_1780
   KEGG R00183; MetaNetX MNXR102037

2. Adenosine:phosphate alpha-D-ribosyltransferase (rxn01138_c0), EC 2.4.2.1
   Phosphate + Adenosine ⇌ Adenine + Ribose 1-phosphate  (cytosol)
   Genes: CP038020_1_1649 or CP038020_1_1653
   KEGG R01561; MetaNetX MNXR103343

3. Deoxyadenosine:orthophosphate ribosyltransferase (rxn01859_c0), EC 2.4.2.1
   Phosphate + Deoxyadenosine ⇌ Adenine + deoxyribose-1-phosphate  (cytosol)
   Genes: CP038020_1_1649 or CP038020_1_1653
   KEGG R02557; MetaNetX MNXR103344

4. Deoxyguanosine:orthophosphate ribosyltransferase (rxn01446_c0), EC 2.4.2.1
   Phosphate + Deoxyguanosine ⇌ Guanine + deoxyribose-1-phosphate  (cytosol)
   Genes: CP038020_1_1649 or CP038020_1_1653
   KEGG R01969; MetaNetX MNXR103346

5. guanosine:phosphate alpha-D-ribosyltransferase (rxn01548_c0), EC 2.4.2.1
   Phosphate + Guanosine ⇌ Ribose 1-phosphate + Guanine  (cytosol)
   Genes: CP038020_1_1649 or CP038020_1_1653
   KEGG R02147; MetaNetX MNXR103345

6. inosine:phosphate alpha-D-ribosyltransferase (rxn01358_c0), EC 2.4.2.1
   Phosphate + Inosine ⇌ Ribose 1-phosphate + HYXN  (cytosol)
   Genes: CP038020_1_1649 or CP038020_1_1653
   KEGG R01863; MetaNetX MNXR103347

7. Deoxyinosine:orthophosphate ribosyltransferase (rxn01985_c0), EC 2.4.2.1
   Phosphate + Deoxyinosine ⇌ HYXN + deoxyribose-1-phosphate  (cytosol)
   Genes: CP038020_1_1649 or CP038020_1_1653
   KEGG R02748; MetaNetX MNXR103348

8. deoxyuridine:orthophosphate 2-deoxy-D-ribosyltransferase (rxn01799_c0), EC 2.4.2.1
   Phosphate + Deoxyuridine ⇌ Uracil + deoxyribose-1-phosphate  (cytosol)
   Genes: CP038020_1_1649 or CP038020_1_1653
   KEGG R02484; MetaNetX MNXR97818

9. purine-nucleoside:phosphate ribosyltransferase (rxn01684_c0), EC 2.4.2.1
   Phosphate + Nebularine ⇌ Ribose 1-phosphate + Purine  (cytosol)
   Genes: CP038020_1_1649 or CP038020_1_1653
   KEGG R08368; MetaNetX MNXR103350

10. Cytidine-5'-monophosphate phosphohydrolase (rxn00363_c0), EC 3.1.3.5
   H2O + CMP → Phosphate + Cytidine  (cytosol)
   Genes: CP038020_1_1780
   KEGG R00511; MetaNetX MNXR102034

11. Uridine 5'-monophosphate phosphohydrolase (rxn00708_c0), EC 3.1.3.5
   H2O + UMP → Phosphate + Uridine  (cytosol)
   Genes: CP038020_1_1780
   KEGG R00963; MetaNetX MNXR102032

12. Inosine 5'-monophosphate phosphohydrolase (rxn00831_c0), EC 3.1.3.5
   H2O + IMP → Phosphate + Inosine  (cytosol)
   Genes: CP038020_1_1780
   KEGG R01126; MetaNetX MNXR102030

13. Guanosine 5'-monophosphate phosphohydrolase (rxn00913_c0), EC 3.1.3.5
   H2O + GMP → Phosphate + Guanosine  (cytosol)
   Genes: CP038020_1_1780
   KEGG R01227; MetaNetX MNXR100381

14. Thymidylate 5'-phosphohydrolase (rxn01145_c0), EC 3.1.3.5
   H2O + dTMP → Phosphate + Thymidine  (cytosol)
   Genes: CP038020_1_1780
   KEGG R01569; MetaNetX MNXR102035

15. 2'-Deoxycytidine 5'-monophosphate phosphohydrolase (rxn01218_c0), EC 3.1.3.5
   H2O + dCMP → Phosphate + Deoxycytidine  (cytosol)
   Genes: CP038020_1_1780
   KEGG R01664; MetaNetX MNXR102033

16. 2'-Deoxyguanosine 5'-monophosphate phosphohydrolase (rxn01445_c0), EC 3.1.3.5
   H2O + dGMP → Phosphate + Deoxyguanosine  (cytosol)
   Genes: CP038020_1_1780
   KEGG R01968; MetaNetX MNXR102038

17. 2'-Deoxyadenosine 5'-monophosphate phosphohydrolase (rxn01507_c0), EC 3.1.3.5
   H2O + dAMP → Phosphate + Deoxyadenosine  (cytosol)
   Genes: CP038020_1_1780
   KEGG R02088; MetaNetX MNXR102036

18. 2'-Deoxyuridine 5'-monophosphate phosphohydrolase (rxn01521_c0), EC 3.1.3.5
   H2O + dUMP → Phosphate + Deoxyuridine  (cytosol)
   Genes: CP038020_1_1780
   KEGG R02102; MetaNetX MNXR102028

19. Nicotinamide ribonucleotide phosphohydrolase (rxn01670_c0), EC 3.1.3.5
   H2O + Nicotinamide ribonucleotide → Phosphate + N-Ribosylnicotinamide  (cytosol)
   Genes: CP038020_1_1780
   KEGG R02323; MetaNetX MNXR101970

20. N-Ribosylnicotinamide:orthophosphate ribosyltransferase (rxn01646_c0), EC 2.4.2.1
   Phosphate + N-Ribosylnicotinamide → H+ + Ribose 1-phosphate + Nicotinamide  (cytosol)
   Genes: CP038020_1_1649 or CP038020_1_1653
   KEGG R02294; MetaNetX MNXR103048

21. Xanthosine 5'-phosphate phosphohydrolase (rxn01961_c0), EC 3.1.3.5
   H2O + XMP → Phosphate + Xanthosine  (cytosol)
   Genes: CP038020_1_1780
   KEGG R02719; MetaNetX MNXR102029

22. Xanthosine:orthophosphate ribosyltransferase (rxn01649_c0), EC 2.4.2.1
   Phosphate + Xanthosine → Ribose 1-phosphate + XAN  (cytosol)
   Genes: CP038020_1_1649 or CP038020_1_1653
   KEGG R02297; MetaNetX MNXR103349

23. Nicotinate D-ribonucleotide phosphohydrolase (rxn02400_c0), EC 3.1.3.5
   H2O + Nicotinate ribonucleotide → Phosphate + Nicotinate D-ribonucleoside  (cytosol)
   Genes: CP038020_1_1780
   KEGG R03346; MetaNetX MNXR102027

24. Nicotinate D-ribonucleoside:orthophosphate ribosyltransferase (rxn01647_c0), EC 2.4.2.1
   Phosphate + Nicotinate D-ribonucleoside → H+ + Ribose 1-phosphate + Niacin  (cytosol)
   Genes: CP038020_1_1649 or CP038020_1_1653
   KEGG R02295; MetaNetX MNXR102011

25. 5'-ribonucleotide phosphohydrolase (rxn05050_c0), EC 3.1.3.5
   H2O + 5'-Ribonucleotide → Phosphate + H+ + Ribonucleoside  (cytosol)
   Genes: CP038020_1_1780
   KEGG R07297; MetaNetX MNXR110972

26. 5'-nucleotidase (dIMP) (rxn09010_c0), EC 3.1.3.5
   H2O + dIMP → Phosphate + Deoxyinosine  (cytosol)
   Genes: CP038020_1_1780